Transport in an organism or community that the file does not name (part 1 of 3)
Subsystem of S7_minglc_871_04-11-2021 (andreas-wagner-uzh/community-assembly-2022), a genome-scale metabolic model of an organism or community that the file does not name. It holds 775 reactions.
The model file names no subsystems; reactions are grouped by the subsystem or pathway that their identifiers have in BiGG, VMH, KEGG or MetaCyc, so a group may be only a fragment of its pathway.

1. ijo1366_T_ECOLI_1392_14GLUCANtexi
   14glucan [extracellular space] -> 14glucan [periplasm]

2. ijo1366_T_ECOLI_1393_14GLUCANabcpp
   14glucan [periplasm] + H2O [cytosol] + ATP [cytosol] -> 14glucan [cytosol] + ADP [cytosol] + Phosphate [cytosol] + H+ [cytosol]

3. ijo1366_T_ECOLI_2034_SULFACtex
   sulfac [extracellular space] <-> sulfac [periplasm]

4. ijo1366_T_ECOLI_1633_SULFACabcpp
   H2O [cytosol] + ATP [cytosol] + sulfac [periplasm] -> ADP [cytosol] + Phosphate [cytosol] + H+ [cytosol] + Sulfoacetate [cytosol]

5. ECOLI_1464_ACOLIPAtex_nottransport
   acolipa [periplasm] -> acolipa [extracellular space]

6. ijo1366_T_ECOLI_1935_MALDtex
   D-Malate [extracellular space] <-> D-Malate [periplasm]

7. ijo1366_T_ECOLI_1367_MALDt2_2pp
   2 H+ [periplasm] + D-Malate [periplasm] -> 2 H+ [cytosol] + mal-D [cytosol]

8. ijo1366_T_ECOLI_1818_GLYCAtex
   Glycerate [extracellular space] <-> Glycerate [periplasm]

9. ijo1366_T_ECOLI_1819_GLYCAt2rpp
   H+ [periplasm] + Glycerate [periplasm] <-> H+ [cytosol] + glyc-R [cytosol]

10. ijo1366_T_ECOLI_1544_CTBTabcpp
   H2O [cytosol] + ATP [cytosol] + 4-(Trimethylammonio)but-2-enoate [periplasm] -> ADP [cytosol] + Phosphate [cytosol] + H+ [cytosol] + 4-(Trimethylammonio)but-2-enoate [cytosol]

11. ijo1366_T_ECOLI_1677_CTBTt2rpp
   H+ [periplasm] + 4-(Trimethylammonio)but-2-enoate [periplasm] <-> H+ [cytosol] + 4-(Trimethylammonio)but-2-enoate [cytosol]

12. ijo1366_T_ECOLI_1603_PA181abcpp
   H2O [cytosol] + ATP [cytosol] + 1,2-dioctadec-11-enoyl-sn-glycerol 3-phosphate [cytosol] -> ADP [cytosol] + Phosphate [cytosol] + H+ [cytosol] + pa181 [periplasm]

13. ijo1366_T_ECOLI_1693_DAMPtex
   dAMP [extracellular space] <-> dAMP [periplasm]

14. ijo1366_T_ECOLI_1997_ORNtex
   2,5-Diaminopentanoate [extracellular space] <-> 2,5-Diaminopentanoate [periplasm]

15. ijo1366_T_ECOLI_1596_ORNabcpp
   H2O [cytosol] + ATP [cytosol] + 2,5-Diaminopentanoate [periplasm] -> ADP [cytosol] + Phosphate [cytosol] + H+ [cytosol] + orn [cytosol]

16. ijo1366_T_ECOLI_1996_PTRCORNt7pp
   ptrc [periplasm] + orn [cytosol] <-> Putrescine [cytosol] + 2,5-Diaminopentanoate [periplasm]

17. ijo1366_T_ECOLI_1510_ARGORNt7pp
   arg-L [periplasm] + orn [cytosol] <-> L-Arginine [cytosol] + 2,5-Diaminopentanoate [periplasm]

18. ijo1366_T_ECOLI_1507_ARGt3pp
   L-Arginine [cytosol] + H+ [periplasm] -> arg-L [periplasm] + H+ [cytosol]

19. ijo1366_T_ECOLI_1508_ARGtex
   arg-L [extracellular space] <-> arg-L [periplasm]

20. ijo1366_T_ECOLI_1509_ARGabcpp
   H2O [cytosol] + ATP [cytosol] + arg-L [periplasm] -> ADP [cytosol] + Phosphate [cytosol] + L-Arginine [cytosol] + H+ [cytosol]

21. ijo1366_T_ECOLI_1476_ARGAGMt7pp
   arg-L [periplasm] + agm [cytosol] <-> L-Arginine [cytosol] + agm [periplasm]

22. ijo1366_T_ECOLI_1477_AGMtex
   agm [extracellular space] <-> agm [periplasm]

23. ijo1366_T_ECOLI_1763_FUMtex
   Fumarate [extracellular space] <-> Fumarate [periplasm]

24. ijo1366_T_ECOLI_1764_FUMt2_2pp
   2 H+ [periplasm] + Fumarate [periplasm] -> 2 H+ [cytosol] + fum [cytosol]

25. T_ECOLI_1766_SUCFUMtpp
   Succinate [cytosol] + Fumarate [periplasm] <-> succ [periplasm] + fum [cytosol]

26. ijo1366_T_ECOLI_2032_SUCCtex
   Succinate [extracellular space] <-> succ [periplasm]

27. ijo1366_T_ECOLI_1373_SUCCt2_2pp
   succ [periplasm] + 2 H+ [periplasm] -> Succinate [cytosol] + 2 H+ [cytosol]

28. ijo1366_T_ECOLI_2031_TARTRt7pp
   Succinate [cytosol] + tartr-L [periplasm] <-> succ [periplasm] + tartr-L [cytosol]

29. ijo1366_T_ECOLI_1377_SUCCt2_3pp
   succ [periplasm] + 3 H+ [periplasm] -> Succinate [cytosol] + 3 H+ [cytosol]

30. ijo1366_T_ECOLI_1879_SUCCt3pp
   Succinate [cytosol] + H+ [periplasm] -> succ [periplasm] + H+ [cytosol]

31. ijo1366_T_ECOLI_1658_CITt7pp
   Succinate [cytosol] + cit [periplasm] -> succ [periplasm] + Citrate [cytosol]

32. Citrate transport out via proton antiport (periplasm)
   H+ [periplasm] + Citrate [cytosol] -> H+ [cytosol] + cit [periplasm]

33. ijo1366_T_ECOLI_1657_CITtex
   cit [extracellular space] <-> cit [periplasm]

34. ijo1366_T_ECOLI_1765_FUMt2_3pp
   3 H+ [periplasm] + Fumarate [periplasm] -> 3 H+ [cytosol] + fum [cytosol]

35. ijo1366_T_ECOLI_1940_MALTPTtexi
   maltpt [extracellular space] -> maltpt [periplasm]

36. ijo1366_T_ECOLI_1584_MALTPTabcpp
   H2O [cytosol] + ATP [cytosol] + maltpt [periplasm] -> ADP [cytosol] + Phosphate [cytosol] + H+ [cytosol] + Maltopentaose [cytosol]

37. ijo1366_T_ECOLI_1410_2AGPE181tipp
   2agpe181 [periplasm] -> 2-Acyl-sn-glycero-3-phosphoethanolamine (n-C18:1) [cytosol]

38. ijo1366_T_ECOLI_1426_2AGPA160tipp
   2hdecg3p [periplasm] -> 2-hexadecanoyl-sn-glycerol 3-phosphate [cytosol]

39. ijo1366_T_ECOLI_2022_SBTtex
   Sorbitol [extracellular space] <-> Sorbitol [periplasm]

40. ijo1366_T_ECOLI_2001_SBTptspp
   Phosphoenolpyruvate [cytosol] + Sorbitol [periplasm] -> Pyruvate [cytosol] + sbt6p [cytosol]

41. ijo1366_T_ECOLI_1874_PYRt2rpp
   pyr [periplasm] + H+ [periplasm] <-> Pyruvate [cytosol] + H+ [cytosol]

42. ijo1366_T_ECOLI_2009_PPALtpp
   Propanal [cytosol] <-> Propanal [periplasm]

43. ijo1366_T_ECOLI_2010_PPALtex
   ppal [extracellular space] <-> Propanal [periplasm]

44. ijo1366_T_ECOLI_2014_PROGLYtex
   progly [extracellular space] <-> progly [periplasm]

45. ijo1366_T_ECOLI_1628_PROGLYabcpp
   H2O [cytosol] + ATP [cytosol] + progly [periplasm] -> ADP [cytosol] + Phosphate [cytosol] + H+ [cytosol] + L-Prolinylglycine [cytosol]

46. ijo1366_T_ECOLI_1737_FE3DCITtonex
   H+ [periplasm] + fe3dcit [extracellular space] -> H+ [cytosol] + fe3dcit [periplasm]

47. ijo1366_T_ECOLI_1553_FE3DCITabcpp
   H2O [cytosol] + ATP [cytosol] + fe3dcit [periplasm] -> ADP [cytosol] + Phosphate [cytosol] + H+ [cytosol] + 2 Citrate [cytosol] + fe3 [cytosol]

48. ijo1366_T_ECOLI_2064_UREAtex
   urea [extracellular space] <-> urea [periplasm]

49. ijo1366_T_ECOLI_2065_UREAtpp
   urea [periplasm] <-> urea [cytosol]

50. ijo1366_T_ECOLI_1998_OROTtex
   orot [extracellular space] <-> orot [periplasm]

51. ijo1366_T_ECOLI_1372_OROTt2_2pp
   2 H+ [periplasm] + orot [periplasm] -> 2 H+ [cytosol] + orot [cytosol]

52. ijo1366_T_ECOLI_1460_ACMUMtex
   acmum [extracellular space] -> acmum [periplasm]

53. ijo1366_T_ECOLI_1461_ACMUMptspp
   Phosphoenolpyruvate [cytosol] + acmum [periplasm] -> Pyruvate [cytosol] + N-acetylmuramate 6-phosphate [cytosol]

54. ijo1366_T_ECOLI_1929_LCTStex
   lcts [extracellular space] <-> LACT [periplasm]

55. ijo1366_T_ECOLI_1853_LCTStpp
   H+ [periplasm] + LACT [periplasm] <-> H+ [cytosol] + LACT [cytosol]

56. ijo1366_T_ECOLI_1852_LCTSt3ipp
   H+ [periplasm] + LACT [cytosol] -> H+ [cytosol] + LACT [periplasm]

57. ijo1366_T_ECOLI_1903_H2St1pp
   H2S [cytosol] -> h2s [periplasm]

58. ijo1366_T_ECOLI_1904_H2Stex
   h2s [extracellular space] <-> h2s [periplasm]

59. ijo1366_T_ECOLI_1957_MMETtex
   mmet [extracellular space] <-> mmet [periplasm]

60. ijo1366_T_ECOLI_1860_MMETt2pp
   H+ [periplasm] + mmet [periplasm] -> H+ [cytosol] + mmet [cytosol]

61. ijo1366_T_ECOLI_1947_MANGLYCtex
   manglyc [extracellular space] <-> manglyc [periplasm]

62. ijo1366_T_ECOLI_1948_MANGLYCptspp
   Phosphoenolpyruvate [cytosol] + manglyc [periplasm] -> Pyruvate [cytosol] + 2(alpha-D-Mannosyl-6-phosphate)-D-glycerate [cytosol]

63. ijo1366_T_ECOLI_1761_FUCtex
   fuc-L [extracellular space] <-> fuc-L [periplasm]

64. ijo1366_T_ECOLI_1762_FUCtpp
   H+ [periplasm] + fuc-L [periplasm] <-> H+ [cytosol] + fuc-L [cytosol]

65. ijo1366_T_ECOLI_1800_GLCNtex
   glcn [extracellular space] <-> glcn [periplasm]

66. ijo1366_T_ECOLI_1801_GLCNt2rpp
   H+ [periplasm] + glcn [periplasm] <-> H+ [cytosol] + glcn [cytosol]

67. ijo1366_T_ECOLI_2033_SUCRtex
   sucr [extracellular space] <-> sucr [periplasm]

68. ijo1366_T_ECOLI_2002_SUCptspp
   Phosphoenolpyruvate [cytosol] + sucr [periplasm] -> Pyruvate [cytosol] + suc6p [cytosol]

69. ijo1366_T_ECOLI_1543_CRNabcpp
   H2O [cytosol] + ATP [cytosol] + crn [periplasm] -> ADP [cytosol] + Phosphate [cytosol] + H+ [cytosol] + crn [cytosol]

70. ijo1366_T_ECOLI_1674_CRNt2rpp
   H+ [periplasm] + crn [periplasm] <-> H+ [cytosol] + crn [cytosol]

71. ijo1366_T_ECOLI_2007_PNTOtex
   pnto-R [extracellular space] <-> pnto-R [periplasm]

72. ijo1366_T_ECOLI_1969_PNTOt4pp
   pnto-R [periplasm] + na1 [periplasm] -> pnto-R [cytosol] + na1 [cytosol]

73. ijo1366_T_ECOLI_1864_NAt3pp
   H+ [periplasm] + na1 [cytosol] -> H+ [cytosol] + na1 [periplasm]

74. ijo1366_T_ECOLI_1813_GLYt4pp
   gly [periplasm] + na1 [periplasm] -> Glycine [cytosol] + na1 [cytosol]

75. ijo1366_GLYt2pp_copy2
   gly [periplasm] + H+ [periplasm] <-> Glycine [cytosol] + H+ [cytosol]

76. ijo1366_T_ECOLI_1369_NAt3_2pp
   2 H+ [periplasm] + na1 [cytosol] -> 2 H+ [cytosol] + na1 [periplasm]

77. ijo1366_T_ECOLI_1810_GLUt4pp
   glu-L [periplasm] + na1 [periplasm] -> L-Glutamate [cytosol] + na1 [cytosol]

78. ijo1366_T_ECOLI_1809_GLUt2rpp
   glu-L [periplasm] + H+ [periplasm] <-> L-Glutamate [cytosol] + H+ [cytosol]

79. ijo1366_T_ECOLI_1440_GLUABUTt7pp
   glu-L [periplasm] + 4abut [cytosol] <-> L-Glutamate [cytosol] + 4abut [periplasm]

80. ijo1366_T_ECOLI_1442_ABUTt2pp
   H+ [periplasm] + 4abut [periplasm] -> H+ [cytosol] + 4abut [cytosol]

81. ijo1366_T_ECOLI_1441_ABUTtex
   4abut [extracellular space] <-> 4abut [periplasm]

82. ijo1366_T_ECOLI_1375_NAt3_1p5pp
   3 H+ [periplasm] + 2 na1 [cytosol] -> 3 H+ [cytosol] + 2 na1 [periplasm]

83. ijo1366_T_ECOLI_1972_SERt4pp
   ser-L [periplasm] + na1 [periplasm] -> L-Serine [cytosol] + na1 [cytosol]

84. ijo1366_T_ECOLI_1877_SERt2rpp
   ser-L [periplasm] + H+ [periplasm] <-> L-Serine [cytosol] + H+ [cytosol]

85. ijo1366_T_ECOLI_1647_CAt6pp
   Ca2+ [cytosol] + na1 [periplasm] <-> ca2 [periplasm] + na1 [cytosol]

86. ijo1366_T_ECOLI_1648_CA2tex
   ca2 [extracellular space] <-> ca2 [periplasm]

87. ijo1366_T_ECOLI_1448_ACt4pp
   ac [periplasm] + na1 [periplasm] -> Acetate [cytosol] + na1 [cytosol]

88. ijo1366_T_ECOLI_1447_ACt2rpp
   ac [periplasm] + H+ [periplasm] <-> Acetate [cytosol] + H+ [cytosol]

89. ijo1366_T_ECOLI_1827_GLYCLTt4pp
   glyclt [periplasm] + na1 [periplasm] -> glyclt [cytosol] + na1 [cytosol]

90. ijo1366_T_ECOLI_1826_GLYCLTt2rpp
   H+ [periplasm] + glyclt [periplasm] <-> H+ [cytosol] + glyclt [cytosol]

91. ijo1366_T_ECOLI_1971_PROt4pp
   pro-L [periplasm] + na1 [periplasm] -> L-Proline [cytosol] + na1 [cytosol]

92. ijo1366_T_ECOLI_1871_PROt2rpp
   H+ [periplasm] + pro-L [periplasm] <-> H+ [cytosol] + L-Proline [cytosol]

93. ijo1366_T_ECOLI_1970_PPAt4pp
   ppa [periplasm] + na1 [periplasm] -> ppa [cytosol] + na1 [cytosol]

94. ijo1366_T_ECOLI_1973_THRt4pp
   thr-L [periplasm] + na1 [periplasm] -> L-Threonine [cytosol] + na1 [cytosol]

95. ijo1366_T_ECOLI_1880_THRt2pp
   H+ [periplasm] + L-Threonine [cytosol] -> H+ [cytosol] + thr-L [periplasm]

96. ijo1366_T_ECOLI_1636_THRabcpp
   H2O [cytosol] + ATP [cytosol] + thr-L [periplasm] -> ADP [cytosol] + Phosphate [cytosol] + H+ [cytosol] + L-Threonine [cytosol]

97. ijo1366_T_ECOLI_1881_THRt2rpp
   H+ [periplasm] + thr-L [periplasm] <-> H+ [cytosol] + L-Threonine [cytosol]

98. ijo1366_T_ECOLI_2039_THRtex
   thr-L [extracellular space] <-> thr-L [periplasm]

99. ijo1366_T_ECOLI_1918_INOSTt4pp
   inost [periplasm] + na1 [periplasm] -> inost [cytosol] + na1 [cytosol]

100. ijo1366_T_ECOLI_1487_ALAt4pp
   L-Alanine [periplasm] + na1 [periplasm] -> L-Alanine [cytosol] + na1 [cytosol]

101. ijo1366_ALAt2pp_copy2
   L-Alanine [periplasm] + H+ [periplasm] <-> L-Alanine [cytosol] + H+ [cytosol]

102. ijo1366_T_ECOLI_1806_GLCUR1Ptex
   glcur1p [extracellular space] <-> glcur1p [periplasm]

103. ijo1366_T_ECOLI_1785_GALTtex
   galt [extracellular space] <-> galt [periplasm]

104. ijo1366_T_ECOLI_1786_GALTptspp
   Phosphoenolpyruvate [cytosol] + galt [periplasm] -> Pyruvate [cytosol] + galt1p [cytosol]

105. ijo1366_T_ECOLI_1772_G3PStex
   g3ps [extracellular space] <-> g3ps [periplasm]

106. ijo1366_T_ECOLI_1563_G3PSabcpp
   H2O [cytosol] + ATP [cytosol] + g3ps [periplasm] -> ADP [cytosol] + Phosphate [cytosol] + H+ [cytosol] + g3ps [cytosol]

107. T_ECOLI_254_DM_4HBA
   4hba [cytosol] -> 4hba [extracellular space]

108. ijo1366_T_ECOLI_1615_PG161abcpp
   H2O [cytosol] + ATP [cytosol] + Phosphatidylglycerol (dihexadec-9-enoyl, n-C16:1) [cytosol] -> ADP [cytosol] + Phosphate [cytosol] + H+ [cytosol] + pg161 [periplasm]

109. ijo1366_T_ECOLI_1457_ACGAM1Ptex
   acgam1p [extracellular space] <-> acgam1p [periplasm]

110. ijo1366_T_ECOLI_2074_Zn2tex
   zn2 [extracellular space] <-> Zn2+ [periplasm]

111. ijo1366_T_ECOLI_1642_ZNabcpp
   H2O [cytosol] + ATP [cytosol] + Zn2+ [periplasm] -> ADP [cytosol] + Phosphate [cytosol] + Zn2+ [cytosol] + H+ [cytosol]

112. ijo1366_T_ECOLI_1896_ZN2t3pp
   Zn2+ [cytosol] + H+ [periplasm] -> Zn2+ [periplasm] + H+ [cytosol]

113. ijo1366_T_ECOLI_2075_ZN2tpp
   Zn2+ [periplasm] -> Zn2+ [cytosol]

114. ijo1366_T_ECOLI_1641_ZN2abcpp
   H2O [cytosol] + ATP [cytosol] + Zn2+ [cytosol] -> ADP [cytosol] + Phosphate [cytosol] + Zn2+ [periplasm] + H+ [cytosol]

115. ijo1366_T_ECOLI_1723_ETHAtex
   etha [extracellular space] <-> etha [periplasm]

116. ijo1366_T_ECOLI_1724_ETHAt2pp
   H+ [periplasm] + etha [periplasm] -> H+ [cytosol] + etha [cytosol]

117. ijo1366_T_ECOLI_1598_PA140abcpp
   H2O [cytosol] + ATP [cytosol] + 1,2-ditetradecanoyl-sn-glycerol 3-phosphate [cytosol] -> ADP [cytosol] + Phosphate [cytosol] + H+ [cytosol] + pa140 [periplasm]

118. ijo1366_T_ECOLI_1414_2AGPG160tipp
   2agpg160 [periplasm] -> 2-Acyl-sn-glycero-3-phosphoglycerol (n-C16:0) [cytosol]

119. ijo1366_T_ECOLI_1455_ACGAtex
   acgam [extracellular space] <-> acgam [periplasm]

120. ijo1366_T_ECOLI_1456_ACGAptspp
   Phosphoenolpyruvate [cytosol] + acgam [periplasm] -> Pyruvate [cytosol] + acgam6p [cytosol]

121. ijo1366_T_ECOLI_1725_ETHSO3tex
   ethso3 [extracellular space] <-> ethso3 [periplasm]

122. ijo1366_T_ECOLI_1550_ETHSO3abcpp
   H2O [cytosol] + ATP [cytosol] + ethso3 [periplasm] -> ADP [cytosol] + Phosphate [cytosol] + H+ [cytosol] + Ethanesulfonate [cytosol]

123. ijo1366_T_ECOLI_1750_FORtex
   for [extracellular space] <-> for [periplasm]

124. ECOLI_1752_FDH4pp_nottransport
   for [periplasm] + 2 H+ [cytosol] + Q [cytosol] -> CO2 [cytosol] + H+ [periplasm] + QH2 [cytosol]

125. ijo1366_ECOLI_1987_NO3R1bpp_nottransport
   Nitrate [periplasm] + QH2 [cytosol] -> H2O [periplasm] + Nitrite [periplasm] + Q [cytosol]

126. ijo1366_T_ECOLI_1366_NTRIR4pp
   2 H+ [periplasm] + Nitrite [periplasm] + 3 Menaquinol [cytosol] -> 2 H2O [periplasm] + 3 mql7 [cytosol] + nh4 [periplasm]

127. ijo1366_T_ECOLI_1360_HYD2pp
   2 H+ [cytosol] + H2 [cytosol] + mql7 [cytosol] -> 2 H+ [periplasm] + Menaquinol [cytosol]

128. ijo1366_ECOLI_1709_DMSOR1pp_nottransport
   Menaquinol [cytosol] + DMSO [periplasm] -> H2O [periplasm] + Methyl sulfide [periplasm] + mql7 [cytosol]

129. ijo1366_T_ECOLI_1707_DMStex
   dms [extracellular space] <-> Methyl sulfide [periplasm]

130. ijo1366_T_ECOLI_1379_NADH17pp
   NADH [cytosol] + 4 H+ [cytosol] + mql7 [cytosol] -> NAD [cytosol] + 3 H+ [periplasm] + Menaquinol [cytosol]

131. ijo1366_ECOLI_1963_NO3R2bpp_nottransport
   Nitrate [periplasm] + Menaquinol [cytosol] -> H2O [periplasm] + Nitrite [periplasm] + mql7 [cytosol]

132. ijo1366_T_ECOLI_1866_NO2t2rpp
   H+ [periplasm] + Nitrite [periplasm] <-> H+ [cytosol] + no2 [cytosol]

133. ijo1366_T_ECOLI_1984_NO3t7pp
   no2 [cytosol] + Nitrate [periplasm] -> Nitrite [periplasm] + no3 [cytosol]

134. ijo1366_T_ECOLI_1371_NTRIR3pp
   2 H+ [periplasm] + Nitrite [periplasm] + 3 QH2 [cytosol] -> 2 H2O [periplasm] + 3 Q [cytosol] + nh4 [periplasm]

135. ijo1366_ECOLI_1798_GLCDpp_nottransport
   H2O [periplasm] + glc-D [periplasm] + Q [cytosol] -> H+ [periplasm] + glcn [periplasm] + QH2 [cytosol]

136. ijo1366_T_ECOLI_1378_CYTBO3_4pp
   0.5 O2 [cytosol] + 4 H+ [cytosol] + QH2 [cytosol] -> H2O [cytosol] + 4 H+ [periplasm] + Q [cytosol]

137. ijo1366_T_ECOLI_1380_NADH16pp
   NADH [cytosol] + 4 H+ [cytosol] + Q [cytosol] -> NAD [cytosol] + 3 H+ [periplasm] + QH2 [cytosol]

138. ijo1366_T_ECOLI_1365_NO3R1pp
   2 H+ [cytosol] + no3 [cytosol] + QH2 [cytosol] -> H2O [cytosol] + 2 H+ [periplasm] + no2 [cytosol] + Q [cytosol]

139. ijo1366_T_ECOLI_1361_HYD1pp
   2 H+ [cytosol] + H2 [cytosol] + Q [cytosol] -> 2 H+ [periplasm] + QH2 [cytosol]

140. ijo1366_T_ECOLI_1359_CYTBDpp
   0.5 O2 [cytosol] + 2 H+ [cytosol] + QH2 [cytosol] -> H2O [cytosol] + 2 H+ [periplasm] + Q [cytosol]

141. Formate dehydrogenase (quinone-8) (periplasm)
   for [periplasm] + 2 H+ [cytosol] + Q [cytosol] -> co2 [periplasm] + H+ [periplasm] + QH2 [cytosol]

142. ijo1366_T_ECOLI_1985_NO2tex
   no2 [extracellular space] <-> Nitrite [periplasm]

143. ijo1366_T_ECOLI_1364_NO3R2pp
   2 H+ [cytosol] + no3 [cytosol] + Menaquinol [cytosol] -> H2O [cytosol] + 2 H+ [periplasm] + no2 [cytosol] + mql7 [cytosol]

144. ECOLI_1751_FDH5pp_nottransport
   for [periplasm] + 2 H+ [cytosol] + mql7 [cytosol] -> CO2 [cytosol] + H+ [periplasm] + Menaquinol [cytosol]

145. ijo1366_T_ECOLI_1363_CYTBD2pp
   0.5 O2 [cytosol] + 2 H+ [cytosol] + Menaquinol [cytosol] -> H2O [cytosol] + 2 H+ [periplasm] + mql7 [cytosol]

146. Formate Dehydrogenase (menaquinone-8) (periplasm)
   for [periplasm] + 2 H+ [cytosol] + mql7 [cytosol] -> co2 [periplasm] + H+ [periplasm] + Menaquinol [cytosol]

147. ijo1366_ECOLI_1863_TMAOR1pp_nottransport
   H+ [periplasm] + tmao [periplasm] + Menaquinol [cytosol] -> H2O [periplasm] + tma [periplasm] + mql7 [cytosol]

148. ijo1366_T_ECOLI_2043_TMAtex
   tma [extracellular space] <-> tma [periplasm]

149. ijo1366_T_ECOLI_1753_FORt2pp
   for [periplasm] + H+ [periplasm] -> for [cytosol] + H+ [cytosol]

150. ijo1366_T_ECOLI_1749_FORtppi
   for [cytosol] -> for [periplasm]

151. ijo1366_T_ECOLI_1823_GLYC3Ptex
   glyc3p [extracellular space] <-> glyc3p [periplasm]

152. ijo1366_T_ECOLI_1569_GLYC3Pabcpp
   H2O [cytosol] + ATP [cytosol] + glyc3p [periplasm] -> ADP [cytosol] + Phosphate [cytosol] + H+ [cytosol] + Glycerol-3-phosphate [cytosol]

153. ijo1366_T_ECOLI_1824_GLYC3Pt6pp
   Phosphate [cytosol] + glyc3p [periplasm] -> Phosphate [periplasm] + Glycerol-3-phosphate [cytosol]

154. ijo1366_T_ECOLI_1976_NH4tex
   nh4 [extracellular space] <-> nh4 [periplasm]

155. ijo1366_T_ECOLI_1730_FALDtex
   fald [extracellular space] <-> fald [periplasm]

156. ijo1366_T_ECOLI_1731_FALDtpp
   fald [periplasm] <-> Formaldehyde [cytosol]

157. ijo1366_T_ECOLI_2016_PSERtex
   pser-L [extracellular space] <-> pser-L [periplasm]

158. ijo1366_T_ECOLI_1936_MALtex
   mal-L [extracellular space] <-> mal-L [periplasm]

159. ijo1366_T_ECOLI_1376_MALt2_3pp
   3 H+ [periplasm] + mal-L [periplasm] -> 3 H+ [cytosol] + L-Malate [cytosol]

160. L-malate transport out via proton antiport (periplasm)
   H+ [periplasm] + L-Malate [cytosol] -> H+ [cytosol] + mal-L [periplasm]

161. ijo1366_T_ECOLI_1368_MALt2_2pp
   2 H+ [periplasm] + mal-L [periplasm] -> 2 H+ [cytosol] + L-Malate [cytosol]

162. ijo1366_T_ECOLI_1650_CBL1tonex
   H+ [periplasm] + cbl1 [extracellular space] -> H+ [cytosol] + cbl1 [periplasm]

163. ijo1366_T_ECOLI_1525_CBL1abcpp
   H2O [cytosol] + ATP [cytosol] + cbl1 [periplasm] -> ADP [cytosol] + Phosphate [cytosol] + H+ [cytosol] + cbl1 [cytosol]

164. ijo1366_T_ECOLI_1687_CYStex
   cys-L [extracellular space] <-> cys-L [periplasm]

165. ijo1366_T_ECOLI_1549_CYSabcpp
   H2O [cytosol] + ATP [cytosol] + cys-L [periplasm] -> ADP [cytosol] + Phosphate [cytosol] + H+ [cytosol] + L-Cysteine [cytosol]

166. ijo1366_T_ECOLI_1548_CYSabc2pp
   H2O [cytosol] + ATP [cytosol] + L-Cysteine [cytosol] -> ADP [cytosol] + Phosphate [cytosol] + H+ [cytosol] + cys-L [periplasm]

167. ijo1366_T_ECOLI_1686_CYStpp
   L-Cysteine [cytosol] -> cys-L [periplasm]

168. T_ECOLI_1739_FE3HOXUtex
   H+ [periplasm] + fe3hox-un [cytosol] -> H+ [cytosol] + fe3hox-un [periplasm]

169. T_ECOLI_1740_FE3HOXUtpp
   H+ [periplasm] + fe3hox-un [periplasm] -> H+ [cytosol] + fe3hox-un [extracellular space]

170. Fe(III)hydroxamate unloaded secretion (extracellular)
   H+ [periplasm] + fe3hox-un [periplasm] -> H+ [cytosol] + fe3hox-un [extracellular space]

171. ijo1366_T_ECOLI_1779_GALCTtex
   galct-D [extracellular space] <-> galct-D [periplasm]

172. ijo1366_T_ECOLI_1780_GALCTt2rpp
   H+ [periplasm] + galct-D [periplasm] <-> H+ [cytosol] + galct-D [cytosol]

173. ijo1366_T_ECOLI_1685_CYSDtex
   cys-D [extracellular space] <-> D-Cysteine [periplasm]

174. ijo1366_T_ECOLI_1547_CYSDabcpp
   H2O [cytosol] + ATP [cytosol] + D-Cysteine [periplasm] -> ADP [cytosol] + Phosphate [cytosol] + H+ [cytosol] + D-Cysteine [cytosol]

175. ijo1366_T_ECOLI_1828_GMPtex
   gmp [extracellular space] <-> gmp [periplasm]

176. ijo1366_T_ECOLI_1775_GALBDtex
   gal-bD [extracellular space] <-> gal-bD [periplasm]

177. ijo1366_T_ECOLI_1604_PE120abcpp
   H2O [cytosol] + ATP [cytosol] + Phosphatidylethanolamine (didodecanoyl, n-C12:0) [cytosol] -> ADP [cytosol] + Phosphate [cytosol] + H+ [cytosol] + pe120 [periplasm]

178. ijo1366_T_ECOLI_1662_CO2tpp
   co2 [periplasm] <-> CO2 [cytosol]

179. ijo1366_T_ECOLI_2070_XMPtex
   xmp [extracellular space] <-> xmp [periplasm]

180. ijo1366_T_ECOLI_1387_12DGR181tipp
   12dgr181 [periplasm] -> 1,2-Diacyl-sn-glycerol (dioctadec-11-enoyl, n-C18:1) [cytosol]

181. ijo1366_T_ECOLI_1425_2AGPA161tipp
   2hdec9eg3p [periplasm] -> 2-hexadec-9-enoyl-sn-glycerol 3-phosphate [cytosol]

182. ijo1366_T_ECOLI_2018_PYRtex
   Pyruvate [extracellular space] <-> pyr [periplasm]

183. ijo1366_T_ECOLI_2046_TRPtex
   trp-L [extracellular space] <-> trp-L [periplasm]

184. ijo1366_T_ECOLI_1885_TRPt2rpp
   trp-L [periplasm] + H+ [periplasm] <-> L-Tryptophan [cytosol] + H+ [cytosol]

185. ijo1366_T_ECOLI_2015_PSCLYStex
   psclys [extracellular space] <-> psclys [periplasm]

186. ijo1366_T_ECOLI_1872_PSCLYSt2pp
   H+ [periplasm] + psclys [periplasm] -> H+ [cytosol] + Psicoselysine [cytosol]

187. ijo1366_T_ECOLI_1413_2AGPG141tipp
   2agpg141 [periplasm] -> 2-Acyl-sn-glycero-3-phosphoglycerol (n-C14:1) [cytosol]

188. ijo1366_ECOLI_1497_AGM3Pt2pp_nottransport
   H+ [periplasm] + anhgm3p [periplasm] -> H+ [cytosol] + N-Acetyl-D-glucosamine(anhydrous)N-Acetylmuramyl-tripeptide [cytosol]

189. ijo1366_T_ECOLI_1390_12PPDStex
   12ppd-S [extracellular space] <-> 12ppd-S [periplasm]

190. ijo1366_T_ECOLI_1391_12PPDStpp
   12ppd-S [periplasm] <-> 12ppd-S [cytosol]

191. ijo1366_T_ECOLI_2023_DSERtex
   ser-D [extracellular space] <-> ser-D [periplasm]

192. ijo1366_T_ECOLI_1876_DSERt2pp
   H+ [periplasm] + ser-D [periplasm] -> H+ [cytosol] + ser-D [cytosol]

193. ijo1366_T_ECOLI_1622_PGP161abcpp
   H2O [cytosol] + ATP [cytosol] + Phosphatidylglycerophosphate (dihexadec-9-enoyl, n-C16:1) [cytosol] -> ADP [cytosol] + Phosphate [cytosol] + H+ [cytosol] + pgp161 [periplasm]

194. ijo1366_T_ECOLI_1776_GALtex
   gal [extracellular space] <-> gal [periplasm]

195. ijo1366_T_ECOLI_1564_GALabcpp
   H2O [cytosol] + ATP [cytosol] + gal [periplasm] -> ADP [cytosol] + Phosphate [cytosol] + H+ [cytosol] + gal [cytosol]

196. ijo1366_T_ECOLI_1777_GALt2pp
   H+ [periplasm] + gal [periplasm] -> H+ [cytosol] + gal [cytosol]

197. ijo1366_T_ECOLI_1433_3CMPtex
   3'-CMP [extracellular space] <-> 3cmp [periplasm]

198. ijo1366_T_ECOLI_1655_CHLtex
   chol [extracellular space] <-> chol [periplasm]

199. ijo1366_T_ECOLI_1528_CHLabcpp
   H2O [cytosol] + ATP [cytosol] + chol [periplasm] -> ADP [cytosol] + Phosphate [cytosol] + H+ [cytosol] + chol [cytosol]

200. ijo1366_T_ECOLI_1656_CHLt2pp
   H+ [periplasm] + chol [periplasm] -> H+ [cytosol] + chol [cytosol]

201. ijo1366_T_ECOLI_1927_4PEPTtex
   LalaDgluMdapDala [extracellular space] <-> LalaDgluMdapDala [periplasm]

202. ijo1366_ECOLI_1928_4PEPTabcpp_nottransport
   H2O [cytosol] + ATP [cytosol] + LalaDgluMdapDala [periplasm] -> ADP [cytosol] + Phosphate [cytosol] + H+ [cytosol] + L-alanine-D-glutamate-meso-2,6-diaminoheptanedioate-D-alanine [cytosol]

203. ijo1366_T_ECOLI_1453_ACGALtex
   acgal [extracellular space] <-> acgal [periplasm]

204. ijo1366_T_ECOLI_1978_NI2tex
   ni2 [extracellular space] <-> ni2 [periplasm]

205. ijo1366_T_ECOLI_1595_NI2uabcpp
   H2O [cytosol] + ATP [cytosol] + ni2 [periplasm] -> ADP [cytosol] + Phosphate [cytosol] + H+ [cytosol] + ni2 [cytosol]

206. ijo1366_T_ECOLI_1594_NI2abcpp
   H2O [cytosol] + ATP [cytosol] + ni2 [cytosol] -> ADP [cytosol] + Phosphate [cytosol] + H+ [cytosol] + ni2 [periplasm]

207. ijo1366_T_ECOLI_1979_NI2tpp
   ni2 [periplasm] -> ni2 [cytosol]

208. ijo1366_T_ECOLI_1865_NI2t3pp
   H+ [periplasm] + ni2 [cytosol] -> H+ [cytosol] + ni2 [periplasm]

209. ijo1366_T_ECOLI_1726_ETOHtex
   etoh [extracellular space] <-> etoh [periplasm]

210. T_ECOLI_1727_ETOHt2rpp
   H+ [periplasm] + etoh [periplasm] <-> H+ [cytosol] + etoh [cytosol]

211. Ethanol reversible transport via diffusion (periplasm)
   etoh [periplasm] <-> etoh [cytosol]

212. ijo1366_T_ECOLI_1398_23CGMPtex
   23cgmp [extracellular space] <-> 23cgmp [periplasm]

213. ijo1366_T_ECOLI_1597_PA120abcpp
   H2O [cytosol] + ATP [cytosol] + 1,2-didodecanoyl-sn-glycerol 3-phosphate [cytosol] -> ADP [cytosol] + Phosphate [cytosol] + H+ [cytosol] + pa120 [periplasm]

214. T_ECOLI_1115_DM_OXAM
   oxam [cytosol] -> oxam [extracellular space]

215. ijo1366_T_ECOLI_1612_PG140abcpp
   H2O [cytosol] + ATP [cytosol] + Phosphatidylglycerol (ditetradecanoyl, n-C14:0) [cytosol] -> ADP [cytosol] + Phosphate [cytosol] + H+ [cytosol] + pg140 [periplasm]

216. ijo1366_T_ECOLI_1458_ACMANAtex
   acmana [extracellular space] <-> acmana [periplasm]

217. ijo1366_T_ECOLI_1459_ACMANAptspp
   Phosphoenolpyruvate [cytosol] + acmana [periplasm] -> Pyruvate [cytosol] + acmanap [cytosol]

218. ijo1366_T_ECOLI_1419_DDGLCNtex
   2ddglcn [extracellular space] <-> 2ddglcn [periplasm]

219. ijo1366_T_ECOLI_1420_DDGLCNt2rpp
   H+ [periplasm] + 2ddglcn [periplasm] <-> H+ [cytosol] + 2ddglcn [cytosol]

220. ijo1366_T_ECOLI_1773_G6Ptex
   g6p [extracellular space] <-> g6p [periplasm]

221. ijo1366_T_ECOLI_1774_G6Pt6_2pp
   2 Phosphate [cytosol] + g6p [periplasm] -> 2 Phosphate [periplasm] + D-glucose-6-phosphate [cytosol]

222. ijo1366_T_ECOLI_1617_PG181abcpp
   H2O [cytosol] + ATP [cytosol] + Phosphatidylglycerol (dioctadec-11-enoyl, n-C18:1) [cytosol] -> ADP [cytosol] + Phosphate [cytosol] + H+ [cytosol] + pg181 [periplasm]

223. ijo1366_T_ECOLI_1990_O2tex
   o2 [extracellular space] <-> O2 [periplasm]

224. ijo1366_T_ECOLI_1682_CYANtex
   cyan [extracellular space] <-> cyan [periplasm]

225. ijo1366_T_ECOLI_1911_HYXNtex
   hxan [extracellular space] <-> hxan [periplasm]

226. ijo1366_T_ECOLI_1912_HYXNtpp
   hxan [periplasm] <-> HYXN [cytosol]

227. ijo1366_T_ECOLI_1451_ACALDtex
   Acetaldehyde [extracellular space] <-> acald [periplasm]

228. ijo1366_T_ECOLI_1452_ACALDtpp
   acald [periplasm] <-> Acetaldehyde [cytosol]

229. ijo1366_T_ECOLI_1606_PE141abcpp
   H2O [cytosol] + ATP [cytosol] + Phosphatidylethanolamine (ditetradec-7-enoyl, n-C14:1) [cytosol] -> ADP [cytosol] + Phosphate [cytosol] + H+ [cytosol] + pe141 [periplasm]

230. ijo1366_T_ECOLI_1683_CYNTtex
   cynt [extracellular space] <-> cynt [periplasm]

231. ijo1366_T_ECOLI_1684_CYNTt2pp
   H+ [periplasm] + cynt [periplasm] -> H+ [cytosol] + cynt [cytosol]

232. ijo1366_T_ECOLI_1437_HPPPNtex
   3hpppn [extracellular space] <-> 3hpppn [periplasm]

233. ijo1366_T_ECOLI_1438_HPPPNt2rpp
   3hpppn [periplasm] + H+ [periplasm] <-> 3-(3-hydroxy-phenyl)propionate [cytosol] + H+ [cytosol]

234. ijo1366_T_ECOLI_1841_HOMt2pp
   H+ [periplasm] + hom-L [cytosol] -> H+ [cytosol] + hom-L [periplasm]

235. ijo1366_T_ECOLI_1909_HOMtex
   hom-L [extracellular space] <-> hom-L [periplasm]

236. ijo1366_T_ECOLI_1757_FRULYStex
   frulys [extracellular space] <-> frulys [periplasm]

237. ijo1366_T_ECOLI_1758_FRULYSt2pp
   H+ [periplasm] + frulys [periplasm] -> H+ [cytosol] + Fructoselysine [cytosol]

238. ijo1366_T_ECOLI_1787_GALURtex
   galur [extracellular space] <-> galur [periplasm]

239. ijo1366_T_ECOLI_1788_GALURt2rpp
   H+ [periplasm] + galur [periplasm] <-> H+ [cytosol] + galur [cytosol]

240. ijo1366_T_ECOLI_1789_GAMtex
   gam [extracellular space] <-> gam [periplasm]

241. ijo1366_T_ECOLI_1790_GAMptspp
   Phosphoenolpyruvate [cytosol] + gam [periplasm] -> Pyruvate [cytosol] + gam6p [cytosol]

242. ijo1366_T_ECOLI_1804_GLCURtex
   Glucuronate [extracellular space] <-> glcur [periplasm]

243. ijo1366_T_ECOLI_1805_GLCURt2rpp
   H+ [periplasm] + glcur [periplasm] <-> H+ [cytosol] + glcur [cytosol]

244. ijo1366_T_ECOLI_2028_SO3tex
   so3 [extracellular space] <-> so3 [periplasm]

245. ijo1366_T_ECOLI_1908_HIStex
   his-L [extracellular space] <-> his-L [periplasm]

246. ijo1366_T_ECOLI_1840_HISt2rpp
   H+ [periplasm] + his-L [periplasm] <-> H+ [cytosol] + L-Histidine [cytosol]

247. ijo1366_T_ECOLI_1573_HISabcpp
   H2O [cytosol] + ATP [cytosol] + his-L [periplasm] -> ADP [cytosol] + Phosphate [cytosol] + H+ [cytosol] + L-Histidine [cytosol]

248. ijo1366_T_ECOLI_1626_PIuabcpp
   H2O [cytosol] + ATP [cytosol] + Phosphate [periplasm] -> ADP [cytosol] + 2 Phosphate [cytosol] + H+ [cytosol]

249. ijo1366_T_ECOLI_1680_CU2tex
   cu2 [extracellular space] <-> cu2 [periplasm]

250. ijo1366_T_ECOLI_1681_CU2tpp
   cu2 [periplasm] -> cu2 [cytosol]

251. ijo1366_T_ECOLI_1546_CU2abcpp
   H2O [cytosol] + ATP [cytosol] + cu2 [cytosol] -> ADP [cytosol] + Phosphate [cytosol] + H+ [cytosol] + cu2 [periplasm]

252. ijo1366_T_ECOLI_1811_GLYtex
   gly [extracellular space] <-> gly [periplasm]

253. ijo1366_T_ECOLI_1812_GLYt2pp
   gly [periplasm] + H+ [periplasm] -> Glycine [cytosol] + H+ [cytosol]

254. ijo1366_T_ECOLI_2071_XTSNtex
   xtsn [extracellular space] <-> xtsn [periplasm]

255. ijo1366_T_ECOLI_1893_XTSNt2rpp
   H+ [periplasm] + xtsn [periplasm] <-> H+ [cytosol] + xtsn [cytosol]

256. ijo1366_T_ECOLI_2067_VALtex
   val-L [extracellular space] <-> L-Valine [periplasm]

257. ijo1366_T_ECOLI_1891_VALt2rpp
   H+ [periplasm] + L-Valine [periplasm] <-> H+ [cytosol] + L-Valine [cytosol]

258. ijo1366_T_ECOLI_1639_VALabcpp
   H2O [cytosol] + ATP [cytosol] + L-Valine [periplasm] -> ADP [cytosol] + Phosphate [cytosol] + H+ [cytosol] + L-Valine [cytosol]

259. ijo1366_T_ECOLI_1910_HXAtex
   hxa [extracellular space] <-> hxa [periplasm]

260. ijo1366_ECOLI_1533_FACOAL60t2pp_nottransport
   ATP [cytosol] + CoA [cytosol] + H+ [periplasm] + hxa [periplasm] -> PPi [cytosol] + AMP [cytosol] + H+ [cytosol] + hxcoa [cytosol]

261. ijo1366_T_ECOLI_1842_HEXt2rpp
   H+ [periplasm] + hxa [periplasm] <-> H+ [cytosol] + hxa [cytosol]

262. ijo1366_T_ECOLI_1406_2AGPE141tipp
   2agpe141 [periplasm] -> 2-Acyl-sn-glycero-3-phosphoethanolamine (n-C14:1) [cytosol]

263. ijo1366_T_ECOLI_1625_PHEMEabcpp
   H2O [cytosol] + ATP [cytosol] + Heme [cytosol] -> ADP [cytosol] + Phosphate [cytosol] + pheme [periplasm] + H+ [cytosol]

264. ijo1366_T_ECOLI_2005_PHEMEtiex
   pheme [periplasm] -> pheme [extracellular space]

265. ijo1366_T_ECOLI_1400_23DAPPAtex
   23dappa [extracellular space] <-> 23dappa [periplasm]

266. ijo1366_T_ECOLI_1401_23DAPPAt2pp
   H+ [periplasm] + 23dappa [periplasm] -> H+ [cytosol] + 2,3-Diaminopropionate [cytosol]

267. ijo1366_T_ECOLI_1924_L_LACtex
   lac-L [extracellular space] <-> lac-L [periplasm]

268. ijo1366_T_ECOLI_1851_L_LACt2rpp
   H+ [periplasm] + lac-L [periplasm] <-> H+ [cytosol] + lac-L [cytosol]